AGORA2 Klebsiella pneumoniae subsp pneumoniae WGLW1: Valine, leucine, and isoleucine metabolism
Organism: Klebsiella pneumoniae subsp pneumoniae WGLW1
37 reactions and 55 genes.
Reactions are grouped by the subsystem they have in other AGORA2 strains.

reaction | equation | compartment | EC | gene rule | PMID
(R)-2,3-Dihydroxy-3-methylpentanoate:NADP+ oxidoreductase | (R)-2,3-Dihydroxy-3-methylpentanoate + NADP+ ⇌ (R)-3-Hydroxy-3-methyl-2-oxopentanoate + H+ + NADPH | cytoplasm | 1.1.1.86 | WP_002883178.1 or HMPREF1305_RS01330 or WP_002883178.1 or HMPREF1305_RS01330 | -
(S)-2-Aceto-2-hydroxybutanoate isomerase | (S)-2-Aceto-2-hydroxybutanoate ⇌ (R)-3-Hydroxy-3-methyl-2-oxopentanoate | cytoplasm | 1.1.1.86, 5.4.99.3 | HMPREF1305_RS01330 or WP_002883178.1 or WP_002883178.1 or HMPREF1305_RS01330 | -
acyl-CoA dehydrogenase (Isobutiryl-CoA) | 2 isobutyryl-CoA(4-) + O2 → 2 2-Methylprop-2-enoyl-CoA + 2 H2O | cytoplasm | 1.3.8.1 | HMPREF1305_RS14725 or HMPREF1305_RS05205 | -
L-2-aminohexanedioate:L-cysteine:L-valine ligase (AMP-forming, valine-inverting) | L-2-aminoadipate(1-) + 3 ATP + L-cysteine + H2O + L-valine ⇌ 3 AMP + delta(L-2-Aminoadipyl)-L-cysteinyl-D-valine + 3 H+ + 3 Diphosphate | cytoplasm | - | WP_002916600.1 | -
(2S)-alpha-Leucine 2,3-aminomutase | L-leucine ⇌ (3R)-beta-Leucine | cytoplasm | - | HMPREF1305_RS17975 | -
dihydroxy-acid dehydratase (2,3-dihydroxy-3-methylbutanoate) | (R)-2,3-Dihydroxy-3-methylbutanoate → 3-methyl-2-oxobutanoate + H2O | cytoplasm | 4.2.1.9 | HMPREF1305_RS01315 or WP_002883173.1 | -
3-methyl-2-oxobutanoate synthase | 3-Carboxy-3-hydroxy-4-methylpentanoate + CoA + H+ ⇌ 3-methyl-2-oxobutanoate + Acetyl-CoA + H2O | cytoplasm | 2.3.3.13, 4.1.3.12 | HMPREF1305_RS19660 or HMPREF1305_RS04455 or WP_004174708.1 or WP_004177416.1 | -
Valine Transaminase | 2-Oxoglutarate + L-valine ⇌ 3-methyl-2-oxobutanoate + L-glutamate | cytoplasm | 2.6.1.42, 2.6.1.6 | HMPREF1305_RS01310 | -
Valine-pyruvate aminotransferase, reversible | Pyruvate + L-valine ⇌ 3-methyl-2-oxobutanoate + L-alanine | cytoplasm | 2.6.1.66 | HMPREF1305_RS24515 | -
Isoleucine Transaminase | 2-Oxoglutarate + L-isoleucine ⇌ 3-methyl-2-oxopentanoate + L-glutamate | cytoplasm | 2.6.1.42 | HMPREF1305_RS01310 | -
2-oxoisovalerate dehydrogenase (acylating; 3-methyl-2-oxopentanoate) | 3-methyl-2-oxopentanoate + CoA + NAD+ → 2-methylbutanoyl-CoA(4-) + CO2 + NADH | cytoplasm | 1.2.1.25 | - | -
(S)-2-methylbutanoyl-CoA:oxygen 2,3-oxidoreductase | 2 2-methylbutanoyl-CoA(4-) + O2 → 2 2-methylcrotonoyl-CoA(4-) + 2 H2O | cytoplasm | 1.3.8.1 | HMPREF1305_RS14725 or HMPREF1305_RS05205 | -
Leucine Transaminase | 2-Oxoglutarate + L-leucine ⇌ 4-methyl-2-oxopentanoate + L-glutamate | cytoplasm | 2.6.1.42, 2.6.1.6, 2.6.1.67 | HMPREF1305_RS01310 | -
2-oxoisovalerate dehydrogenase (acylating; 4-methyl-2-oxopentaoate) | 4-methyl-2-oxopentanoate + CoA + NAD+ ⇌ CO2 + Isovaleryl-CoA + NADH | cytoplasm | 1.2.1.25 | - | -
3-Methylbutanoyl-CoA:(acceptor) 2,3-oxidoreductase | FAD + Isovaleryl-CoA ⇌ 3-methylbut-2-enoyl-CoA(4-) + FADH2 | cytoplasm | 1.3.8.4 | WP_004177700.1 or HMPREF1305_RS05950 or WP_004177258.1 or HMPREF1305_RS05940 | -
Dihydroxy-acid dehydratase (2,3-dihydroxy-3-methylpentanoate) | (R)-2,3-Dihydroxy-3-methylpentanoate → 3-methyl-2-oxopentanoate + H2O | cytoplasm | 4.2.1.9 | WP_002883173.1 or HMPREF1305_RS01315 | -
3 hydroxyisobutyrate dehydrogenase | 3-hydroxy-2-methylpropanoate + NAD+ → 2-methyl-3-oxopropanoate + H+ + NADH | cytoplasm | 1.1.1.31 | WP_004176271.1 or HMPREF1305_RS18285 or HMPREF1305_RS14440 or HMPREF1305_RS01665 or WP_004176271.1 | -
methylmalonate-semialdehyde dehydrogenase | 2-methyl-3-oxopropanoate + CoA + NAD+ → CO2 + NADH + Propanoyl-CoA | cytoplasm | 1.2.1.27 | HMPREF1305_RS03255 | -
(2R,3S)-3-methylmalate:NAD+ oxidoreductase | D-erythro-3-Methylmalate + NAD+ → 2-Oxobutanoate + CO2 + NADH | cytoplasm | - | WP_002888487.1 or HMPREF1305_RS04450 | -
(S)-2-Aceto-2-hydroxybutanoate pyruvate-lyase (carboxylating) | 2-Oxobutanoate + Hydroxy ethyl Thiamin diphosphate ⇌ (S)-2-Aceto-2-hydroxybutanoate + Thiamine diphosphate | cytoplasm | 2.2.1.6 | ((HMPREF1305_RS04465 or HMPREF1305_RS01300 or HMPREF1305_RS25195) and (HMPREF1305_RS25190 or HMPREF1305_RS04470 or HMPREF1305_RS01305 or WP_002888536.1)) or WP_004173858.1 or WP_004175750.1 or WP_004174668.1 | -
pyruvatethiamin diphosphate acetaldehydetransferase | H+ + Pyruvate + Thiamine diphosphate → CO2 + Hydroxy ethyl Thiamin diphosphate | cytoplasm | 2.2.1.6 | HMPREF1305_RS18365 or ((HMPREF1305_RS04465 or HMPREF1305_RS01300 or HMPREF1305_RS25195) and (HMPREF1305_RS04470 or HMPREF1305_RS01305 or HMPREF1305_RS25190 or WP_002888536.1)) or HMPREF1305_RS14465 or HMPREF1305_RS04645 or WP_004175750.1 or WP_004174668.1 or WP_004173858.1 or HMPREF1305_RS18365 | -
2-Acetolactate pyruvate-lyase (carboxylating) | (S)-2-Acetolactate + Thiamine diphosphate ⇌ Hydroxy ethyl Thiamin diphosphate + Pyruvate | cytoplasm | 2.2.1.6 | ((HMPREF1305_RS25190 or HMPREF1305_RS01305 or HMPREF1305_RS04470 or WP_002888536.1) and (HMPREF1305_RS01300 or HMPREF1305_RS04465 or HMPREF1305_RS25195)) or HMPREF1305_RS14465 or WP_004175750.1 or WP_004174668.1 or WP_004173858.1 | -
acetolactate synthase | H+ + 2 Pyruvate → (S)-2-Acetolactate + CO2 | cytoplasm | 2.2.1.6 | WP_004173858.1 or WP_004175750.1 or WP_004174668.1 | -
(S)-2-Acetolactate isomerase | (S)-2-Acetolactate ⇌ 2-Oxo-3-hydroxyisovalerate | cytoplasm | 5.4.99.3, 1.1.1.86 | HMPREF1305_RS01330 or WP_002883178.1 | -
ketol-acid reductoisomerase (2,3-dihydroxy-3-methylbutanoate) | (R)-2,3-Dihydroxy-3-methylbutanoate + NADP+ ⇌ 2-Oxo-3-hydroxyisovalerate + H+ + NADPH | cytoplasm | 1.1.1.86 | HMPREF1305_RS01330 or WP_002883178.1 or WP_002883178.1 or HMPREF1305_RS01330 | -
ketol-acid reductoisomerase (2,3-dihydroxy-3-methylbutanoate) | (R)-2,3-Dihydroxy-3-methylbutanoate + NADP+ ⇌ (S)-2-Acetolactate + H+ + NADPH | cytoplasm | 1.1.1.86 | WP_002883178.1 or HMPREF1305_RS01330 or WP_002883178.1 or HMPREF1305_RS01330 | -
Lipoamide synthase | S-Acetyldihydrolipoamide + Thiamine diphosphate → Hydroxy ethyl Thiamin diphosphate + lipoamide | cytoplasm | 1.2.4.1 | HMPREF1305_RS04645 | -
3-isopropylmalate dehydrogenase (EC 1.1.1.85) | 3-Carboxy-2-hydroxy-4-methylpentanoate + NAD+ ⇌ 3-Carboxy-4-methyl-2-oxopentanoate + H+ + NADH | cytoplasm | 1.1.1.85 | WP_002888487.1 or HMPREF1305_RS04450 or WP_002888487.1 or HMPREF1305_RS04450 | -
2-Oxo-4-methyl-3-carboxypentanoate decarboxylation | 3-Carboxy-4-methyl-2-oxopentanoate + H+ → 4-methyl-2-oxopentanoate + CO2 | cytoplasm | 1.1.1.85 | WP_002888487.1 or HMPREF1305_RS04450 | -
3-isopropylmalate dehydratase | 3-Carboxy-2-hydroxy-4-methylpentanoate ⇌ 2-Isopropylmaleate + H2O | cytoplasm | 4.2.1.33 | HMPREF1305_RS04440 or HMPREF1305_RS00600 or WP_002888481.1 or WP_004177417.1 or HMPREF1305_RS04445 or ((WP_002888481.1 or HMPREF1305_RS00600 or HMPREF1305_RS04440) and (WP_004177417.1 or HMPREF1305_RS04445)) | -
2-isopropylmalate hydratase | 2-Isopropylmaleate + H2O ⇌ 3-Carboxy-3-hydroxy-4-methylpentanoate | cytoplasm | 4.2.1.33 | WP_002888481.1 or HMPREF1305_RS00600 or HMPREF1305_RS04440 or HMPREF1305_RS04445 or WP_004177417.1 or ((HMPREF1305_RS00600 or WP_002888481.1 or HMPREF1305_RS04440) and (HMPREF1305_RS04445 or WP_004177417.1)) | -
2-Methylacetyl-CoA thiolase | 2-methylacetoacetyl-CoA(4-) + CoA → Acetyl-CoA + Propanoyl-CoA | cytoplasm | 2.3.1.16 | HMPREF1305_RS12660 or WP_004150456.1 or HMPREF1305_RS18290 or WP_004151639.1 or HMPREF1305_RS20915 or HMPREF1305_RS01660 or HMPREF1305_RS14435 or WP_004174951.1 | -
Methylmalonyl Coenzyme A Decarboxylase | H+ + (S)-methylmalonyl-CoA(5-) → CO2 + Propanoyl-CoA | cytoplasm | 4.1.1.9 | HMPREF1305_RS22680 | -
(2R,3S)-2-methylmalyl-CoA hydro-lyase (2-methylfumaryl-CoA-forming) | L-erythro-3-Methylmalyl-CoA ⇌ H2O + H+ + Mesaconyl-CoA | cytoplasm | - | HMPREF1305_RS01665 or HMPREF1305_RS18285 | -
methylmalonate-semialdehyde dehydrogenase (propanol) | CoA + NAD+ + Propanal → H+ + NADH + Propanoyl-CoA | cytoplasm | 1.2.1.27 | HMPREF1305_RS20655 | -
methylmalonate-semialdehyde dehydrogenase (malonic semialdehyde) | CoA + 3-oxopropanoate + NAD+ → Acetyl-CoA + CO2 + NADH | cytoplasm | 1.2.1.27 | HMPREF1305_RS03255 | -
3-oxoacid CoA-transferase (Succinyl-CoA: acetoacetate) | Acetoacetate + Succinyl-CoA → Acetoacetyl-CoA + Succinate | cytoplasm | 2.8.3.5 | HMPREF1305_RS14430 or HMPREF1305_RS14425 | -